Organism: Homo sapiens
Category: Metabolite Pathway / Metabolic

## Description
A triglyceride (TG, triacylglycerol, TAG, or triacylglyceride) is an ester derived from glycerol and three fatty acids. Triglycerides are the main constituents of body fat in humans and other animals, as well as vegetable fat. They are also present in the blood to enable the bidirectional transference of adipose fat and blood glucose from the liver, and are a major component of human skin oils. (Wikipedia) De novo biosynthesis of triglycerides is also known as the phosphatidic acid pathway, and it is mainly associated with the liver and adipose tissue. All membrane-localized enzymes are coloured dark green in the image. First, dihydroxyacetone phosphate (or glycerone phosphate) from glycolysis is used by the cytosolic enzyme glycerol-3-phosphate dehydrogenase [NAD(+)] to synthesize sn-glycerol 3-phosphate. Second, the mitochondrial outer membrane enzyme glycerol-3-phosphate acyltransferase esterifies an acyl-group to the sn-1 position of sn-glycerol 3-phosphate to form 1-acyl-sn-glycerol 3-phosphate (lysophosphatidic acid or LPA). The next three steps are localized to the endoplasmic reticulum membrane. The enzyme 1-acyl-sn-glycerol-3-phosphate acyltransferase converts LPA into phosphatidic acid (1,2-diacyl-sn-glycerol 3-phosphate) by esterifying an acyl-group to the sn-2 position of the glycerol backbone. Next, magnesium-dependent phosphatidate phosphatase catalyzes the conversion of phosphatidic acid into diacylglycerol. Last, the enzyme diacylglycerol O-acyltransferase synthesizes triacylglycerol from diacylglycerol and a fatty acyl-CoA.

## Proteins
Glycerol-3-phosphate acyltransferase 1, mitochondrial (GPAM, Q9HCL2); Glycerol-3-phosphate dehydrogenase [NAD(+)], cytoplasmic (GPD1, P21695); 1-acyl-sn-glycerol-3-phosphate acyltransferase alpha (AGPAT1, Q99943); Diacylglycerol O-acyltransferase 1 (DGAT1, O75907); Phosphatidate phosphatase LPIN1 (LPIN1, Q14693)

## Metabolites
Coenzyme A; DG(20:0/i-12:0/0:0); Decanoyl-CoA; Dihydroxyacetone phosphate; Eicosanoyl-CoA; Glycerol 3-phosphate; Hydrogen Ion; Isododecanoyl-CoA; LPA(20:0/0:0); NAD; NADH; PA(20:0/i-12:0); Phosphate; TG(20:0/i-12:0/10:0); Water

## Steps
1. NADH + Dihydroxyacetone phosphate + Hydrogen Ion => NAD + Glycerol 3-phosphate; catalyst: Glycerol-3-phosphate dehydrogenase [NAD(+)], cytoplasmic (GPD1)
2. Eicosanoyl-CoA + Glycerol 3-phosphate => Coenzyme A + LPA(20:0/0:0); catalyst: Glycerol-3-phosphate acyltransferase 1, mitochondrial (GPAM)
3. LPA(20:0/0:0) + Isododecanoyl-CoA => Coenzyme A + PA(20:0/i-12:0); catalyst: 1-acyl-sn-glycerol-3-phosphate acyltransferase alpha (AGPAT1)
4. Water + PA(20:0/i-12:0) => DG(20:0/i-12:0/0:0) + Phosphate; catalyst: Phosphatidate phosphatase LPIN1 (LPIN1)
5. DG(20:0/i-12:0/0:0) + Decanoyl-CoA => Coenzyme A + TG(20:0/i-12:0/10:0); catalyst: Diacylglycerol O-acyltransferase 1 (DGAT1)

## Linked pathways
Glycolysis via Dihydroxyacetone phosphate

## References
PMID 18238778, PMID 21873652, PMID 16214399, PMID 8944226, PMID 24549054, PMID 7772607, PMID 14702039, PMID 17974005

Pathway: De Novo Triacylglycerol Biosynthesis TG(20:0/i-12:0/10:0) (SMP0034070, PW034972)